Carbon fixation in photosynthetic organisms in an organism or community that the file does not name
Subsystem of Rhodobacter_fbamdl_KBase_model (kbaseapps/FBAFileUtil), a genome-scale metabolic model of an organism or community that the file does not name. It holds 4 reactions and 10 genes.
The model file names no subsystems; reactions are grouped by the subsystem or pathway that their identifiers have in BiGG, VMH, KEGG or MetaCyc, so a group may be only a fragment of its pathway.

reaction | equation | compartment | EC | gene rule | PMID
rxn00785_c0: D-Fructose 6-phosphate:D-glyceraldehyde-3-phosphate glycolaldehyde | Glyceraldehyde3-phosphate + D-fructose-6-phosphate <-> D-Erythrose4-phosphate + D-Xylulose5-phosphate | cytosol_0 | 2.2.1.1 | RSP_3268 or RSP_2956 | -
rxn01334_c0: Sedoheptulose 1,7-bisphosphate D-glyceraldehyde-3-phosphate-lyase | Sedoheptulose 1,7-bisphosphate <-> D-Erythrose4-phosphate + Glycerone-phosphate | cytosol_0 | 4.1.2.-, 4.1.2.13 | ((RSP_1283 or RSP_3270)) or ((RSP_4045)) | -
rxn01111_c0: ATP:D-ribulose-5-phosphate 1-phosphotransferase | ATP + D-Ribulose5-phosphate <-> D-Ribulose 1,5-bisphosphate + ADP | cytosol_0 | 2.7.1.19 | RSP_1284 or RSP_3267 | -
rxn00018_c0: D-Ribulose 1,5-bisphosphate carboxy-lyase (dimerizing) | D-Ribulose 1,5-bisphosphate + H2O + CO2 <-> 2 H+ + 2 3-Phosphoglycerate | cytosol_0 | 4.1.1.39 | ((RSP_3271)) or ((RSP_1281)) or ((RSP_1282)) | -